Transport, Outer Membrane Porin in an organism or community that the file does not name
Subsystem of ModelinRefCondition_pre5 (SystemsBioinformatics/cbmpy), a genome-scale metabolic model of an organism or community that the file does not name. It holds 44 reactions.
The model file names no subsystems; reactions are grouped by the subsystem or pathway that their identifiers have in BiGG, VMH, KEGG or MetaCyc, so a group may be only a fragment of its pathway.

- Calcium [extracellular space] <=> Calcium [periplasm]. calcium (Ca+2) transport via diffusion (extracellular to periplasm) (EC 3.6.3.8), no gene assigned.
- L-Glutamate [extracellular space] <=> L-Glutamate [periplasm]. L-glutamate transport via diffusion (extracellular to periplasm), no gene assigned.
- Glycine [extracellular space] <=> Glycine [periplasm]. Glycine transport via diffusion (extracellular to periplasm), no gene assigned.
- L-Glutamine [extracellular space] <=> L-Glutamine [periplasm]. L-glutamine transport via diffusion (extracellular to periplasm), no gene assigned.
- Fe2+ [extracellular space] <=> Fe2+ [periplasm]. iron (II) transport via diffusion (extracellular to periplasm), no gene assigned.
- Molybdate [extracellular space] <=> Molybdate [periplasm]. molybdate transport via diffusion (extracellular to periplasm), no gene assigned.
- H2O [extracellular space] <=> H2O [periplasm]. H2O transport via diffusion (extracellular to periplasm), no gene assigned.
- H+ [extracellular space] <=> H+ [periplasm]. proton transport via diffusion (extracellular to periplasm), no gene assigned.
- L-Malate [extracellular space] <=> L-Malate [periplasm]. Malate transport via diffusion (extracellular to periplasm), no gene assigned.
- Pyruvate [extracellular space] <=> Pyruvate [periplasm]. pyruvate transport via diffusion (extracellular to periplasm), no gene assigned.
- 2-Oxoglutarate [extracellular space] <=> 2-Oxoglutarate [periplasm]. alpha-ketoglutarate transport via diffusion (extracellular to periplasm), no gene assigned.
- H2 [extracellular space] <=> H2 [periplasm]. hydrogen transport, no gene assigned.
- Sucrose [extracellular space] <=> Sucrose [periplasm]. sucrose transport transport via diffusion (extracellular to periplasm), no gene assigned.
- D-Glucose [extracellular space] <=> D-Glucose [periplasm]. glucose transport via diffusion (extracellular to periplasm), no gene assigned.
- L-Leucine [extracellular space] <=> L-Leucine [periplasm]. L-leucine transport via diffusion (extracellular to periplasm), no gene assigned.
- Cu2+ [extracellular space] <=> Cu2+ [periplasm]. copper (Cu+2) transport via diffusion (extracellular to periplasm), no gene assigned.
- L-Alanine [extracellular space] <=> L-Alanine [periplasm]. L-alanine transport via diffusion (extracellular to periplasm), no gene assigned.
- Ammonium [extracellular space] <=> Ammonium [periplasm]. ammonia transport via diffusion (extracellular to periplasm), no gene assigned.
- L-Arginine [extracellular space] <=> L-Arginine [periplasm]. L-arginine transport via diffusion (extracellular to periplasm), no gene assigned.
- Sulfate [extracellular space] <=> Sulfate [periplasm]. sulfate transport via diffusion (extracellular to periplasm), no gene assigned.
- Spermidine [extracellular space] <=> Spermidine [periplasm]. spermidine transport via diffusion (extracellular to periplasm), no gene assigned.
- L-Proline [extracellular space] <=> L-Proline [periplasm]. L-proline transport via diffusion (extracellular to periplasm), no gene assigned.
- Putrescine [extracellular space] <=> Putrescine [periplasm]. putrescine transport via diffusion (extracellular to periplasm), no gene assigned.
- Ethanol [extracellular space] <=> Ethanol [periplasm]. Ethanol transport via diffusion (extracellular to periplasm), no gene assigned.
- L-Histidine [extracellular space] <=> L-Histidine [periplasm]. L-histidine transport via diffusion (extracellular to periplasm), no gene assigned.
- O2 [extracellular space] <=> O2 [periplasm]. oxygen transport via diffusion (extracellular to periplasm), no gene assigned.
- Fe3+ [extracellular space] <=> Fe3+ [periplasm]. iron (III) transport via diffusion (extracellular to periplasm), no gene assigned.
- Acetate [extracellular space] <=> Acetate [periplasm]. acetate transport via diffusion (extracellular to periplasm), no gene assigned.
- Mn2+ [extracellular space] <=> Mn2+ [periplasm]. Manganese (Mn+2) transport via diffusion (extracellular to periplasm), no gene assigned.
- Sodium [extracellular space] <=> Sodium [periplasm]. sodium transport via diffusion (extracellular to periplasm), no gene assigned.
- L-Lysine [extracellular space] <=> L-Lysine [periplasm]. L-lysine transport via diffusion (extracellular to periplasm), no gene assigned.
- Urea [extracellular space] <=> Urea [periplasm]. Urea transport via diffusion (extracellular to periplasm), no gene assigned.
- Nitrate [extracellular space] <=> Nitrate [periplasm]. nitrate transport via diffusion (extracellular to periplasm), no gene assigned.
- Fumarate [extracellular space] <=> Fumarate [periplasm]. fumarate transport via diffusion (extracellular to periplasm), no gene assigned.
- D-Fructose [extracellular space] <=> D-Fructose [periplasm]. D-fructose transport via diffusion (extracellular to periplasm), no gene assigned.
- Co2+ [extracellular space] <=> Co2+ [periplasm]. cobalt (Co+2) transport via diffusion (extracellular to periplasm), no gene assigned.
- Succinate [extracellular space] <=> Succinate [periplasm]. succinate transport via diffusion (extracellular to periplasm), no gene assigned.
- Cyanate [extracellular space] <=> Cyanate [periplasm]. Cyanate transport via diffusion (extracellular to periplasm), no gene assigned.
- Phosphate [extracellular space] <=> Phosphate [periplasm]. phosphate transport via diffusion (extracellular to periplasm), no gene assigned.
- Citrate [extracellular space] <=> Citrate [periplasm]. citrate transport via diffusion (extracellular to periplasm), no gene assigned.
- L-Serine [extracellular space] <=> L-Serine [periplasm]. L-serine transport via diffusion (extracellular to periplasm), no gene assigned.
- CO2 [extracellular space] <=> CO2 [periplasm]. CO2 transport via diffusion (extracellular to periplasm), no gene assigned.
- Zinc [extracellular space] <=> Zinc [periplasm]. zinc (Zn+2) transport via diffusion (extracellular to periplasm), no gene assigned.
- magnesium [extracellular space] <=> magnesium [periplasm]. magnesium (Mg+2) transport via diffusion (extracellular to periplasm), no gene assigned.